Methionine and cysteine metabolism in Streptococcus gallolyticus subsp. gallolyticus ATCC 43143
Subsystem of AGORA 1.03 Streptococcus gallolyticus subsp. gallolyticus ATCC 43143, a genome-scale metabolic model of Streptococcus gallolyticus subsp. gallolyticus ATCC 43143. It holds 26 reactions and 27 genes.

reaction | equation | compartment | EC | gene rule | PMID
homoserine O-trans-acetylase | Acetyl-CoA + L-homoserine <-> O-Acetyl-L-homoserine + CoA | cytosol | 2.3.1.31 | g.3836.peg.1467 | -
O-acetylhomoserine (thiol)-lyase | O-Acetyl-L-homoserine + Hydrogen sulfide -> acetate + H+ + L-homocysteine | cytosol | 2.5.1.49 | 981539.3.peg.1172 | -
O-Acetyl-L-homoserine acetate-lyase | O-Acetyl-L-homoserine + Reduced thioredoxin + thiosulfate(2-) <-> acetate + H+ + L-homocysteine + Sulfite + Oxidized thioredoxin | cytosol | - | 981539.3.peg.1172 | -
cysteine synthase (Thiosulfate) | O-Acetyl-L-serine + Reduced thioredoxin + thiosulfate(2-) <-> acetate + L-cysteine + H+ + Sulfite + Oxidized thioredoxin | cytosol | - | 981539.3.peg.470 or 981539.3.peg.904 | -
Cysteine Desulfhydrase | L-cysteine + H2O -> Hydrogen sulfide + Ammonium + pyruvate | cytosol | 4.4.1.1, 4.4.1.28, 4.4.1.8 | g.3836.peg.2194 | -
cysteine synthase | O-Acetyl-L-serine + Hydrogen sulfide -> acetate + L-cysteine + H+ | cytosol | 2.5.1.47, 2.5.1.65 | 981539.3.peg.470 or 981539.3.peg.904 | -
O-Acetyl-L-homoserine succinate-lyase (adding cysteine) | O-Acetyl-L-homoserine + L-cysteine -> acetate + L-cystathionine + H+ | cytosol | 2.5.1.48 | 981539.3.peg.1762 | -
cystathionine b-lyase | L-cystathionine + H2O -> L-homocysteine + Ammonium + pyruvate | cytosol | 4.4.1.8 | 981539.3.peg.793 | -
Adenosylhomocysteinase | S-Adenosyl-L-homocysteine + H2O <-> Adenosine + L-homocysteine | cytosol | - | g.3836.peg.728 | -
homocysteine S-methyltransferase | S-Adenosyl-L-methionine + L-homocysteine -> S-Adenosyl-L-homocysteine + H+ + L-methionine | cytosol | 2.1.1, 2.1.1.10 | 981539.3.peg.1248 | -
Methyltransferase | 5 Methyltetrahydropteroyltri L glutamate + S-Adenosyl-L-homocysteine + H+ <-> S-Adenosyl-L-methionine + Tetrahydropteroyltri L glutamate | cytosol | - | g.3836.peg.991 or g.3836.peg.2190 | -
S-adenosylhomocysteine nucleosidase reversible | S-Adenosyl-L-homocysteine + H2O <-> Adenine + S-Ribosyl-L-homocysteine | cytosol | 3.2.2.9 | (g.3836.peg.563 or g.3836.peg.600) and (g.3836.peg.600 or g.3836.peg.563) | -
ribosylhomocysteinase | H2O + S-Ribosyl-L-homocysteine -> L-homocysteine + D-ribose | cytosol | - | - | -
Homocysteine Methyltransferase | L-homocysteine + S-Methyl-L-methionine -> H+ + 2 L-methionine | cytosol | 2.1.1.10 | g.3836.peg.911 | -
Methionine Adenosyltransferase | ATP + H2O + L-methionine -> S-Adenosyl-L-methionine + phosphate + Diphosphate | cytosol | 2.5.1.6 | g.3836.peg.2258 | -
5 methyltetrahydropteroyltriglutamate homocysteine S methyltransferase | 5 Methyltetrahydropteroyltri L glutamate + L-homocysteine -> L-methionine + Tetrahydropteroyltri L glutamate | cytosol | - | 981539.3.peg.1311 | -
S-ribosylhomocysteine cleavage enzyme | S-Ribosyl-L-homocysteine -> 4,5-dihydroxy-2,3-pentanedione + L-homocysteine | cytosol | 4.4.1.21 | g.3836.peg.1090 | -
O-succinylhomoserine lyase reversible | L-cysteine + O-Succinyl-L-homoserine <-> L-cystathionine + H+ + Succinate | cytosol | - | 981539.3.peg.1762 | -
O-succinylhomoserine lyase (elimination), reversible | H2O + O-Succinyl-L-homoserine <-> 2-Oxobutanoate + H+ + Ammonium + Succinate | cytosol | 2.5.1.48, 4.2.99.9, 4.3.1 | g.3836.peg.666 | -
O-succinylhomoserine lyase (H2S), irreversible | Hydrogen sulfide + O-Succinyl-L-homoserine -> H+ + L-homocysteine + Succinate | cytosol | 2.5.1.-, 2.5.1.48 | 981539.3.peg.1762 | -
homoserine O-succinyltransferase | L-homoserine + Succinyl-CoA -> CoA + O-Succinyl-L-homoserine | cytosol | 2.3.1.46 | 981539.3.peg.807 | -
3-Mercaptolactate:NAD+ Oxidoreductase | 3-Mercaptolactate + NAD+ <-> H+ + 3-mercaptopyruvate + NADH | cytosol | - | g.3836.peg.599 or g.3836.peg.141 or g.3836.peg.1770 | -
3-Mercaptopyruvate Sulfurtransferase | hydrogen cyanide + 3-mercaptopyruvate -> H+ + pyruvate + thiocyanate | cytosol | 2.8.1.2 | g.3836.peg.1306 | -
Serine acetyltransferase (EC 2.3.1.30) | Acetyl-CoA + L-serine -> O-Acetyl-L-serine + CoA | cytosol | - | 981539.3.peg.265 | -
2-keto-4-methylthiobutyrate transamination | 2-keto-4-methylthiobutyrate + L-glutamate(1-) -> 2-Oxoglutarate + L-methionine | cytosol | 2.6.1.5, 2.6.1.57 | g.3836.peg.1287 | -
L-Serine Ammonia-Lyase Ec:4.3.1.17 | L-serine -> Ammonium + pyruvate | cytosol | - | g.3836.peg.1588 and g.3836.peg.1892 | -